O-Antigen nucleotide sugar biosynthesis - Chlamydia trachomatis A/363
KEGG pathway ctrq00541
Organism: Chlamydia trachomatis A/363 (Prokaryotes > Bacteria > Chlamydiota > Chlamydia)
Derived from the reference map by orthology, which does not show that the pathway is active here.
Class: Metabolism > Glycan biosynthesis and metabolism

CMP-KDO biosynthesis, ribulose-5P => CMP-KDO (module M00063, partly present)
Step 1: D-Ribulose 5-phosphate <=> D-Arabinose 5-phosphate. D-Arabinose 5-phosphate <=> D-Ribulose 5-phosphate (R01530, EC 5.3.1.13). Catalysed by arabinose-5-phosphate isomerase: A363_00427.
Step 2: D-Arabinose 5-phosphate => 3-Deoxy-D-manno-octulosonate 8-phosphate. 3-Deoxy-D-manno-octulosonate 8-phosphate + Orthophosphate <=> Phosphoenolpyruvate + D-Arabinose 5-phosphate + H2O (R03254, EC 2.5.1.55). Catalysed by 2-dehydro-3-deoxyphosphooctonate aldolase (KDO 8-P synthase): A363_00703.
Step 3: 3-Deoxy-D-manno-octulosonate 8-phosphate => 3-Deoxy-D-manno-octulosonate. Reaction R03350. No gene is listed for this step.
Step 4: 3-Deoxy-D-manno-octulosonate => CMP-3-deoxy-D-manno-octulosonate. CTP + 3-Deoxy-D-manno-octulosonate <=> Diphosphate + CMP-3-deoxy-D-manno-octulosonate (R03351, EC 2.7.7.38). Catalysed by 3-deoxy-manno-octulosonate cytidylyltransferase (CMP-KDO synthetase): A363_00195.

Further reactions
* N-Acetyl-alpha-D-glucosamine 1-phosphate => UDP-N-acetyl-alpha-D-glucosamine. UTP + N-Acetyl-alpha-D-glucosamine 1-phosphate <=> Diphosphate + UDP-N-acetyl-alpha-D-glucosamine (R00416, EC 2.7.7.23). Catalysed by UDP-N-acetylglucosamine/UDP-N-acetylgalactosamine diphosphorylase: A363_00769.
